RNA degradation - Sulfolobus sp. S-194
KEGG pathway sull03018
Organism: Sulfolobus sp. S-194 (Prokaryotes > Archaea > Thermoproteota > Sulfolobus)
The steps and any description are KEGG's general ones. This genome's genes are matched to them by orthology.
Only part of this genome's gene assignments is listed here.
Class: Genetic Information Processing > Folding, sorting and degradation

Genes:
  EWF20_03530: RNA-binding protein [K03679]
